Propanoate metabolism in Lactococcus garvieae ATCC 49156
Subsystem of AGORA 1.03 Lactococcus garvieae ATCC 49156, a genome-scale metabolic model of Lactococcus garvieae ATCC 49156. It holds 7 reactions and 9 genes.

1. 2-Hydroxybutyrate:NAD+ Oxidoreductase (2HBO), EC 1.1.1.27
   2-Hydroxybutyrate + NAD+ <-> 2-Oxobutanoate + H+ + NADH  (cytosol)
   Genes: g.26658.CDS.84 or g.26658.CDS.947 or g.26658.CDS.1641

2. 2-Oxobutanoate formate lyase (OBTFL), EC 2.3.1, 2.3.1.54
   2-Oxobutanoate + CoA -> Formate + Propanoyl-CoA  (cytosol)
   Genes: g.26658.CDS.887

3. Phosphate acetyltransferase (PTA2), EC 2.3.1.222, 2.3.1.8
   phosphate + Propanoyl-CoA -> CoA + Propanoyl phosphate  (cytosol)
   Genes: g.26658.CDS.367

4. Propionate kinase (PPAKr), EC 2.7.2.15
   ADP + Propanoyl phosphate <-> ATP + propionate  (cytosol)
   Genes: g.26658.CDS.1439 or g.26658.CDS.1521

5. S 2 Methyl 3 oxopropanoyl CoA pyruvate carboxyltransferase (PYRCT)
   (S)-methylmalonyl-CoA(5-) + pyruvate <-> Oxaloacetate + Propanoyl-CoA  (cytosol)
   Genes: g.26658.CDS.1226

6. Malonyl CoA pyruvate carboxytransferase (MALCOAPYRCT)
   Malonyl-CoA + pyruvate <-> Acetyl-CoA + Oxaloacetate  (cytosol)
   Genes: g.26658.CDS.1226

7. Acetoacetyl Coenzyme A:Acetate Coa-Transferase (AACOAT), EC 6.2.1.16
   acetoacetate + ATP + CoA -> Acetoacetyl-CoA + AMP + Diphosphate  (cytosol)
   Genes: unknown gene and g.26658.CDS.361